filtered-Reactions.tbl (DriesClose/Validation-PaRMMoSaHN): methylglyoxal degradation III
Organism: an organism or community that the file does not name
22 reactions and 6 genes.

reaction | equation | compartment | EC | gene rule | PMID
Glycerol:NAD+ oxidoreductase | NAD + Glycerol <-> H+ + NADH + D-Glyceraldehyde | cytosol | 1.1.1.1 | EABAIN_01540 or EABAIN_01890 or EABAIN_06590 or EABAIN_10490 or EABAIN_11850 | -
Glycerol:NADP+ oxidoreductase | NADP + Glycerol <-> H+ + NADPH + D-Glyceraldehyde | cytosol | 1.1.1.21, 1.1.1.139 | EABAIN_01540 or EABAIN_01890 or EABAIN_06590 or EABAIN_10490 or EABAIN_11850 | -
Xylitol:NADP+ oxidoreductase | NADP + Xylitol <-> H+ + NADPH + Xylose | cytosol | 1.1.1.21, 1.1.1.139 | EABAIN_01540 or EABAIN_01890 or EABAIN_06590 or EABAIN_10490 | -
L-Arabitol:NAD+ 1-oxidoreductase | NAD + L-Lyxitol <-> H+ + NADH + L-Arabinose | cytosol | 1.1.1.21, 1.1.1.139 | EABAIN_01540 or EABAIN_01890 or EABAIN_06590 or EABAIN_10490 | -
L-Arabitol:NADP+ 1-oxidoreductase | NADP + L-Lyxitol <-> H+ + NADPH + L-Arabinose | cytosol | 1.1.1.21, 1.1.1.139 | EABAIN_01540 or EABAIN_01890 or EABAIN_06590 or EABAIN_10490 | -
D-Glucitol:NADP+ 1-oxidoreductase | NADP + Sorbitol <-> H+ + D-Glucose + NADPH | cytosol | 1.1.1.21, 1.1.1.139 | EABAIN_01540 or EABAIN_01890 or EABAIN_06590 or EABAIN_10490 | -
Lactaldehyde:NAD+ 1-oxidoreductase | NAD + Lactaldehyde <-> H+ + NADH + 2-Oxopropanal | cytosol | 1.1.1.21, 1.1.1.139 | EABAIN_01540 or EABAIN_01890 or EABAIN_06590 or EABAIN_10490 | -
(R)-Lactaldehyde:NAD+ oxidoreductase | NAD + D-Lactaldehyde <-> H+ + NADH + 2-Oxopropanal | cytosol | 1.1.1.21, 1.1.1.139 | EABAIN_01540 or EABAIN_01890 or EABAIN_06590 or EABAIN_10490 | -
Alditol:NAD+ 1-oxidoreductase | NAD + Alditol <-> H+ + NADH + Aldose | cytosol | 1.1.1.21, 1.1.1.139 | EABAIN_01540 or EABAIN_01890 or EABAIN_06590 or EABAIN_10490 | -
Alditol:NADP+ 1-oxidoreductase | NADP + Alditol <-> H+ + NADPH + Aldose | cytosol | 1.1.1.21, 1.1.1.139 | EABAIN_01540 or EABAIN_01890 or EABAIN_06590 or EABAIN_10490 | -
galactitol:NAD+ 1-oxidoreductase | H+ + NADH + Galactose <-> NAD + Dulcose | cytosol | 1.1.1.21, 1.1.1.139 | EABAIN_01540 or EABAIN_01890 or EABAIN_06590 or EABAIN_10490 | -
galactitol:NADP+ 1-oxidoreductase | H+ + NADPH + Galactose <-> NADP + Dulcose | cytosol | 1.1.1.21, 1.1.1.139 | EABAIN_01540 or EABAIN_01890 or EABAIN_06590 or EABAIN_10490 | -
galactitol:NAD+ 1-oxidoreductase | H+ + NADH + beta D-Galactose <-> NAD + Dulcose | cytosol | 1.1.1.21, 1.1.1.139 | EABAIN_01540 or EABAIN_01890 or EABAIN_06590 or EABAIN_10490 | -
galactitol:NADP+ 1-oxidoreductase | H+ + NADPH + beta D-Galactose <-> NADP + Dulcose | cytosol | 1.1.1.21, 1.1.1.139 | EABAIN_01540 or EABAIN_01890 or EABAIN_06590 or EABAIN_10490 | -
xylitol:NADP+ oxidoreductase | NADP + Xylitol <-> H+ + NADPH + alpha-D-Xylose | cytosol | 1.1.1.21, 1.1.1.139 | EABAIN_01540 or EABAIN_01890 or EABAIN_06590 or EABAIN_10490 | -
xylitol:NADP+ oxidoreductase | NADP + Xylitol <-> H+ + NADPH + beta-D-Xylose | cytosol | 1.1.1.21, 1.1.1.139 | EABAIN_01540 or EABAIN_01890 or EABAIN_06590 or EABAIN_10490 | -
L-Arabitol:NAD+ 1-oxidoreductase | NAD + L-Lyxitol <-> H+ + NADH + beta-L-Arabinose | cytosol | 1.1.1.21, 1.1.1.139 | EABAIN_01540 or EABAIN_01890 or EABAIN_06590 or EABAIN_10490 | -
L-Arabitol:NADP+ 1-oxidoreductase | NADP + L-Lyxitol <-> H+ + NADPH + beta-L-Arabinose | cytosol | 1.1.1.21, 1.1.1.139 | EABAIN_01540 or EABAIN_01890 or EABAIN_06590 or EABAIN_10490 | -
L-Arabitol:NAD+ 1-oxidoreductase | NAD + L-Lyxitol <-> H+ + NADH + alpha-L-Arabinose | cytosol | 1.1.1.21, 1.1.1.139 | EABAIN_01540 or EABAIN_01890 or EABAIN_06590 or EABAIN_10490 | -
L-Arabitol:NADP+ 1-oxidoreductase | NADP + L-Lyxitol <-> H+ + NADPH + alpha-L-Arabinose | cytosol | 1.1.1.21, 1.1.1.139 | EABAIN_01540 or EABAIN_01890 or EABAIN_06590 or EABAIN_10490 | -
Propane-1,2-diol:NAD+ 1-oxidoreductase | NADP + (2S)-propane-1,2-diol <-> H+ + NADPH + L-Lactaldehyde | cytosol | 1.1.1.21, 1.1.1.139 | EABAIN_01540 or EABAIN_01890 or EABAIN_06590 or EABAIN_09850 or EABAIN_10490 | -
Propane-1,2-diol:NAD+ 1-oxidoreductase | NADP + (R)-1,2-Propanediol <-> H+ + NADPH + D-Lactaldehyde | cytosol | 1.1.1.21, 1.1.1.139 | EABAIN_01540 or EABAIN_01890 or EABAIN_06590 or EABAIN_10490 | -

Genes: EABAIN_01540, EABAIN_01890, EABAIN_06590, EABAIN_10490, EABAIN_11850, EABAIN_09850